Organism: Bos taurus
Category: Metabolic
Propagated by homology from PW017280

Description:
A triglyceride (TG, triacylglycerol, TAG, or triacylglyceride) is an ester derived from glycerol and three fatty acids. Triglycerides are the main constituents of body fat in humans and other animals, as well as vegetable fat. They are also present in the blood to enable the bidirectional transference of adipose fat and blood glucose from the liver, and are a major component of human skin oils (Wikipedia). De novo biosynthesis of triglycerides is also known as the phosphatidic acid pathway, and it is mainly associated with the liver and adipose tissue. All membrane-localized enzymes are coloured dark green in the image. First, dihydroxyacetone phosphate (or glycerone phosphate) from glycolysis is used by the cytosolic enzyme glycerol-3-phosphate dehydrogenase [NAD(+)] to synthesize sn-glycerol 3-phosphate. Second, the mitochondrial outer membrane enzyme glycerol-3-phosphate acyltransferase esterifies an acyl-group to the sn-1 position of sn-glycerol 3-phosphate to form 1-acyl-sn-glycerol 3-phosphate (lysophosphatidic acid or LPA). The next three steps are localized to the endoplasmic reticulum membrane. The enzyme 1-acyl-sn-glycerol-3-phosphate acyltransferase converts LPA into phosphatidic acid (1,2-diacyl-sn-glycerol 3-phosphate) by esterifying an acyl-group to the sn-2 position of the glycerol backbone. Next, magnesium-dependent phosphatidate phosphatase catalyzes the conversion of phosphatidic acid into diacylglycerol. Last, the enzyme diacylglycerol O-acyltransferase synthesizes triacylglycerol from diacylglycerol and a fatty acyl-CoA.

Proteins:
Glycerol-3-phosphate dehydrogenase [NAD(+)], cytoplasmic (GPD1, Q5EA88); Dihydroxyacetone phosphate acyltransferase (GNPAT, A4IF87); Lipin 1 (LPIN1, E1BPE8); Diacylglycerol O-acyltransferase 1 (DGAT1, Q8MK44); 1-acyl-sn-glycerol-3-phosphate acyltransferase alpha (AGPAT1, Q95JH2)

Metabolites:
Coenzyme A; DG(14:0/14:1(9Z)/0:0); Dihydroxyacetone phosphate; Glycerol 3-phosphate; Hydrogen Ion; LPA(14:0/0:0); Myristoleoyl-CoA; NAD; NADH; PA(14:0/14:1(9Z)); Phosphate; Stearidonoyl-CoA; TG(14:0/14:1(9Z)/18:4(6Z,9Z,12Z,15Z)); Tetradecanoyl-CoA; Water

Reactions:
1. NADH + Dihydroxyacetone phosphate + Hydrogen Ion => NAD + Glycerol 3-phosphate; catalyst: Glycerol-3-phosphate dehydrogenase [NAD(+)], cytoplasmic (GPD1)
2. Tetradecanoyl-CoA + Glycerol 3-phosphate => Coenzyme A + LPA(14:0/0:0); catalyst: Dihydroxyacetone phosphate acyltransferase (GNPAT)
3. Transport: LPA(14:0/0:0) [Mitochondrial Outer Membrane] => LPA(14:0/0:0) [Endoplasmic Reticulum Membrane]
4. LPA(14:0/0:0) + Myristoleoyl-CoA => Coenzyme A + PA(14:0/14:1(9Z)); catalyst: 1-acyl-sn-glycerol-3-phosphate acyltransferase alpha (AGPAT1)
5. PA(14:0/14:1(9Z)) + Water => DG(14:0/14:1(9Z)/0:0) + Phosphate; catalyst: Lipin 1 (LPIN1)
6. DG(14:0/14:1(9Z)/0:0) + Stearidonoyl-CoA => Coenzyme A + TG(14:0/14:1(9Z)/18:4(6Z,9Z,12Z,15Z)); catalyst: Diacylglycerol O-acyltransferase 1 (DGAT1)

Linked pathways:
Glycolysis via Dihydroxyacetone phosphate

References:
PMID 8944226

Pathway: De Novo Triacylglycerol Biosynthesis TG(14:0/14:1(9Z)/18:4(6Z,9Z,12Z,15Z)) (SMP0072691, PW073707)